One subsystem of AGORA2 Sarcina nov ERR1022468, a genome-scale metabolic model of Sarcina nov ERR1022468, version 2.01: 3 reactions and 6 genes.

reaction | equation | compartment | EC | gene rule | PMID
prephenate dehydrogenase | NAD+ + Prephenate → 3-(4-hydroxyphenyl)pyruvate + CO2 + NADH | cytosol | 1.3.1.12 | ERR1022468.contigs.RAST.CDS.1087 | -
Tyrosine Transaminase | 2-Oxoglutarate + L-tyrosine ⇌ 3-(4-hydroxyphenyl)pyruvate + L-glutamate | cytosol | 2.6.1.1, 2.6.1.5, 2.6.1.57, 2.6.1.9 | (ERR1022468.contigs.RAST.CDS.2915 or ERR1022468.contigs.RAST.CDS.3209 or ERR1022468.contigs.RAST.CDS.1946 or ERR1022468.contigs.RAST.CDS.3576) or ERR1022468.contigs.RAST.CDS.1946 or (unknown gene and ERR1022468.contigs.RAST.CDS.2834) | -
PrephenateNADP+ oxidoreductase(decarboxylating) | NADP+ + Prephenate → 3-(4-hydroxyphenyl)pyruvate + CO2 + NADPH | cytosol | 1.3.1.13 | ERR1022468.contigs.RAST.CDS.1087 | -

Genes: ERR1022468.contigs.RAST.CDS.1087, ERR1022468.contigs.RAST.CDS.2915, ERR1022468.contigs.RAST.CDS.3209, ERR1022468.contigs.RAST.CDS.1946, ERR1022468.contigs.RAST.CDS.3576, ERR1022468.contigs.RAST.CDS.2834

Subsystem: Tyrosine metabolism